One subsystem of Path2Models BMID000000141005, a genome-scale metabolic model of Pseudoxanthomonas spadix (strain BD-a59): 1 reaction and 3 genes.
The model assigns no subsystems; reactions are grouped by the KEGG pathway of their KEGG reaction, so a group may be only a fragment of its pathway. Arrows are two-way because the pipeline did not curate directions.

reaction | equation | compartment | EC | gene rule | PMID
Acetyl-CoA:carbon-dioxide ligase (ADP-forming) | H(+) + malonyl-CoA(5-) + ADP + phosphate <=> acetyl-CoA(4-) + ATP + bicarbonate | intracellular | 6.4.1.2 | DSC_10785 or DSC_14140 or DSC_14145 | -

Subsystem: Tetracycline biosynthesis